Pathway: Ribosome - Pseudomonas sp. CCOS 191
KEGG pathway psec03010
Organism: Pseudomonas sp. CCOS 191 (Prokaryotes > Bacteria > other Gammaproteobacteria > Pseudomonas)
Genes are placed on KEGG's reference pathway by orthology. The organism may not use every step.
Class: Genetic Information Processing > Translation

[Genes]
  rpsA (CCOS191_3878): 30S ribosomal protein S1 [K02945]
  rpsB (CCOS191_1116): 30S ribosomal protein S2 [K02967]
  rpsC (CCOS191_4862): 30S ribosomal protein S3 [K02982]
  rpsD (CCOS191_4844): 30S ribosomal protein S4 [K02986]
  rpsE (CCOS191_4851): 30S ribosomal protein S5 [K02988]
  rpsF (CCOS191_0605): 30S ribosomal protein S6 [K02990]
  rpsG (CCOS191_4872): 30S ribosomal protein S7 [K02992]
  rpsH (CCOS191_4854): 30S ribosomal protein S8 [K02994]
  rpsI (CCOS191_4414): 30S ribosomal protein S9 [K02996]
  rpsJ (CCOS191_4869): 30S ribosomal protein S10 [K02946]
  rpsK (CCOS191_4845): 30S ribosomal protein S11 [K02948]
  rpsL (CCOS191_4873): 30S ribosomal protein S12 [K02950]
  rpsM (CCOS191_4846): 30S ribosomal protein S13 [K02952]
  rpsN (CCOS191_4855): 30S ribosomal protein S14 [K02954]
  rpsO (CCOS191_0694): 30S ribosomal protein S15 [K02956]
  CCOS191_1079: hypothetical protein [K02959]
  CCOS191_4859: hypothetical protein [K02961]
  CCOS191_0606: hypothetical protein [K02963]
  rpsS (CCOS191_4864): 30S ribosomal protein S19 [K02965]
  CCOS191_0814: hypothetical protein [K02968]
  CCOS191_4933: hypothetical protein [K02970]
  rplA (CCOS191_4878): 50S ribosomal protein L1 [K02863]
  rplB (CCOS191_4865): 50S ribosomal protein L2 [K02886]
  rplC (CCOS191_4868): 50S ribosomal protein L3 [K02906]
  rplD (CCOS191_4867): 50S ribosomal protein L4 [K02926]
  rplE (CCOS191_4856): 50S ribosomal protein L5 [K02931]
  rplF (CCOS191_4853): 50S ribosomal protein L6 [K02933]
  CCOS191_4876: hypothetical protein [K02935]
  rplI (CCOS191_0608): 50S ribosomal protein L9 [K02939]
  rplJ (CCOS191_4877): 50S ribosomal protein L10 [K02864]
  rplK (CCOS191_4879): 50S ribosomal protein L11 [K02867]
  rplM (CCOS191_4415): 50S ribosomal protein L13 [K02871]
  rplN (CCOS191_4858): 50S ribosomal protein L14 [K02874]
  rplO (CCOS191_4849): 50S ribosomal protein L15 [K02876]
  rplP (CCOS191_4861): 50S ribosomal protein L16 [K02878]
  rplQ (CCOS191_4842): 50S ribosomal protein L17 [K02879]
  rplR (CCOS191_4852): 50S ribosomal protein L18 [K02881]
  rplS (CCOS191_1082): 50S ribosomal protein L19 [K02884]
  rplT (CCOS191_3183): 50S ribosomal protein L20 [K02887]
  CCOS191_4626: hypothetical protein [K02888]
  rplV (CCOS191_4863): 50S ribosomal protein L22 [K02890]
  rplW (CCOS191_4866): 50S ribosomal protein L23 [K02892]
  rplX (CCOS191_4857): 50S ribosomal protein L24 [K02895]
  rplY (CCOS191_4575): 50S ribosomal protein L25 [K02897]
  rpmA (CCOS191_4625): 50S ribosomal protein L27 [K02899]
  CCOS191_5177: hypothetical protein [K02902]
  CCOS191_4860: hypothetical protein [K02904]
  CCOS191_4850: hypothetical protein [K02907]
  CCOS191_0379: hypothetical protein [K02909]
  rpmE2 (CCOS191_1172): 50S ribosomal protein L31 type B [K02909]
  CCOS191_3768: hypothetical protein [K02911]
  CCOS191_5176: hypothetical protein [K02913]
  CCOS191_5302: hypothetical protein [K02914]
  CCOS191_3184: hypothetical protein [K02916]
  CCOS191_4847: hypothetical protein [K02919]
  CCOS191_2378: hypothetical protein [K02919]
  CCOS191_r004: 16S ribosomal RNA [K01977]
  CCOS191_r018: 16S ribosomal RNA [K01977]
  CCOS191_r001: 16S ribosomal RNA [K01977]
  CCOS191_r022: 16S ribosomal RNA [K01977]
  CCOS191_r007: 16S ribosomal RNA [K01977]
  CCOS191_r010: 16S ribosomal RNA [K01977]
  CCOS191_r015: 16S ribosomal RNA [K01977]
  CCOS191_r002: 23S ribosomal RNA [K01980]
  CCOS191_r014: 23S ribosomal RNA [K01980]
  CCOS191_r005: 23S ribosomal RNA [K01980]
  CCOS191_r017: 23S ribosomal RNA [K01980]
  CCOS191_r008: 23S ribosomal RNA [K01980]
  CCOS191_r021: 23S ribosomal RNA [K01980]
  CCOS191_r011: 23S ribosomal RNA [K01980]
  CCOS191_r019: 5S ribosomal RNA [K01985]
  CCOS191_r020: 5S ribosomal RNA [K01985]
  CCOS191_r006: 5S ribosomal RNA [K01985]
  CCOS191_r013: 5S ribosomal RNA [K01985]
  CCOS191_r016: 5S ribosomal RNA [K01985]
  CCOS191_r012: 5S ribosomal RNA [K01985]
  CCOS191_r009: 5S ribosomal RNA [K01985]
  CCOS191_r003: 5S ribosomal RNA [K01985]
